beta-Alanine metabolism in Mesosutterella multiformis
Subsystem of 2259133.3 (emmamglass/ProbioticsAndWomensHealth), a genome-scale metabolic model of Mesosutterella multiformis. It holds 3 reactions and 5 genes.
The model file names no subsystems; reactions are grouped by the subsystem or pathway that their identifiers have in BiGG, VMH, KEGG or MetaCyc, so a group may be only a fragment of its pathway.
Gene identifiers with a prefix, such as vat:B7L28_07005, appear to be sequence matches in KEGG and can belong to other species.

- 3-Aminopropanal + H2O + NAD <=> beta-Alanine + NADH + 2 H+ in the cytosol. 3-aminopropanal:NAD+ oxidoreductase (EC 1.2.1.-, 1.2.1.19, 1.2.1.3), encoded by vat:B7L28_07005 or dho:Dia5BBH33_02840.
- 3-Hydroxypropanoyl-CoA <=> H2O + Acrylyl-CoA in the cytosol. 3-Hydroxypropionyl-CoA hydro-lyase (EC 4.2.1.116, 4.2.1.17), encoded by dex:HWD60_13890.
- Acrylyl-CoA + FADH2 => FAD + Propionyl-CoA in the cytosol. Propanoyl-Coa:(Acceptor) 2,3-Oxidoreductase (EC 1.3.99.3), encoded by dalk:DSCA_58830 or boz:DBV39_08730.